AGORA2 Salmonella enterica subsp salamae str 3588 07: Xenobiotics metabolism
Organism: Salmonella enterica subsp salamae str 3588 07
44 reactions and 42 genes.

1. alcophosphamide:NAD+ oxidoreductase
   Aldophosphamide + H+ + NADH ⇌ Alcophosphamide + NAD+  (cytosol)
   Genes: WP_000864931.1 or SASAL_RS23400 or SASAL_RS22270 or WP_000152550.1 or SASAL_RS08500 or WP_000645178.1 or WP_000733199.1 or SASAL_RS12380

2. 2-carboxybenzaldehyde dehydrogenase
   H2O + NAD+ + o-Formylbenzoic acid ⇌ 2 H+ + NADH + Phthalate  (cytosol)
   Genes: WP_000799941.1 or WP_001289149.1 or SASAL_RS13105

3. 2-Hydroxy-6-oxo-6-(2-carboxyphenyl)-hexa-2,4-dienoate hydrolase
   2-Hydroxy-6-oxo-6-(2-carboxyphenyl)-hexa-2,4-dienoate + H2O ⇌ H+ + 2-Oxopent-4-enoate + Phthalate  (cytosol)
   Genes: SASAL_RS20525

4. 2-Hydroxy-6-oxo-(2-aminophenyl)-hexa-2,4-dienoate benzoylhydrolase
   2-Hydroxy-6-oxo-(2-aminophenyl)-hexa-2,4-dienoate + H2O ⇌ anthranilate + H+ + 2-Oxopent-4-enoate  (cytosol)
   Genes: SASAL_RS20525

5. 2-Hydroxy-6-oxo-octa-2,4-dienoate acylhydrolase
   2-Hydroxy-6-oxo-octa-2,4-dienoate + H2O ⇌ H+ + 2-Oxopent-4-enoate + Propionate  (cytosol)
   Genes: SASAL_RS20525

6. Cyclohexylamine:oxygen oxidoreductase (deaminating)
   Cyclohexylamine + H2O + O2 → Cyclohexanone + Hydrogen peroxide + Ammonium  (cytosol)
   Genes: WP_000989171.1 or SASAL_RS17780

7. cyclohexane-1,2-dione acylhydrolase (decyclizing)
   6-Oxohexanoate + H+ ⇌ Cyclohexan-1,2-dione + H2O  (cytosol)
   Genes: SASAL_RS19795

8. cis-2-Chloro-4-carboxymethylenebut-2-en-1,4-olide cis-trans-isomerase
   cis-2-Chlorodienelactone ⇌ trans-2-Chlorodienelactone  (cytosol)
   Genes: SASAL_RS19800 or WP_000781189.1

9. cis-3-Chloro-2-propene-1-ol:NAD+ oxidoreductase
   cis-3-Chloro-2-propene-1-ol + NAD+ ⇌ cis-3-Chloroallyl aldehyde + H+ + NADH  (cytosol)
   Genes: SASAL_RS12380 or WP_000645178.1 or WP_000733199.1 or SASAL_RS08500 or WP_000152550.1 or SASAL_RS22270 or WP_000864931.1 or SASAL_RS23400

10. Cephalosporin-C acetylhdrolase
   Cephalosporin C + H2O ⇌ Acetate + Deacetylcephalosporin C + H+  (cytosol)
   Genes: WP_000213952.1

11. Malonyl-CoA:3,4-dichloroaniline N-malonyltransferase
   3,4-Dichloroaniline + Malonyl-CoA ⇌ N-(3,4-Dichlorophenyl)-malonamate + CoA  (cytosol)
   Genes: SASAL_RS23325 or WP_000200338.1

12. Dichloromethane chloride-lyase (chloride-hydrolysing)
   Dichloromethane + H2O ⇌ 2 Hydrochloric Acid + formaldehyde  (cytosol)
   Genes: SASAL_RS11180 or WP_000281715.1 or SASAL_RS14825

13. formaldehyde:NAD+ oxidoreductase (mycothiol-formylating)
   formaldehyde + Mycothiol + NAD+ ⇌ H+ + NADH + S-Formylmycothiol  (cytosol)
   Genes: SASAL_RS13105 or WP_001289149.1 or WP_000799941.1

14. 5,6-dihydro-5-fluorouracil amidohydrolase
   5,6-Dihydro-5-fluorouracil + H2O ⇌ alpha-Fluoro-beta-ureidopropionic acid + H+  (cytosol)
   Genes: SASAL_RS18320

15. 5-deoxy-5-fluorocytidine aminohydrolase
   5-Deoxy-5-fluorocytidine + H2O + H+ ⇌ 5-Deoxy-5-fluorouridine + Ammonium  (cytosol)
   Genes: SASAL_RS04990

16. N-Formimino-L-aspartate iminohydrolase
   H2O + N-Formimino-L-aspartate ⇌ N-Formyl-L-aspartate + Ammonium  (cytosol)
   Genes: SASAL_RS05050

17. ATP:5-fluorodeoxyuridine 5-phosphotransferase
   5-Fluorodeoxyuridine + ATP ⇌ 5-Fluorodeoxyuridine monophosphate + ADP  (cytosol)
   Genes: WP_000046973.1

18. fluoroacetaldehyde:L-threonine aldehydetransferase
   Fluoroacetaldehyde + L-threonine ⇌ 4-Fluoro-L-threonine + Acetaldehyde  (cytosol)
   Genes: WP_000588971.1

19. ATP:5-fluorouridine 5-phosphotransferase
   5-Fluorouridine + ATP ⇌ 5-Fluorouridine monophosphate + ADP  (cytosol)
   Genes: WP_000806788.1 or SASAL_RS16535

20. 5-fluorouridine monophosphate:diphosphate phospho-alpha-D-ribosyl-transferase
   5-Fluorouracil + H+ + 5-Phospho-alpha-D-ribose 1-diphosphate ⇌ 5-Fluorouridine monophosphate + Diphosphate  (cytosol)
   Genes: WP_000334205.1 or SASAL_RS18955

21. ATP:guanidinoethyyl-methyl-phosphate phosphotransferase
   ATP + Guanidinoethyl methyl phosphate ⇌ ADP + H+ + N-Phosphoguanidinoethyl methyl phosphate  (cytosol)
   Genes: WP_000529555.1 or SASAL_RS18195

22. 3-hydroxybenzaldehyde:NADP+ oxidoreductase
   3-Hydroxybenzaldehyde + H2O + NADP+ ⇌ 3-Hydroxybenzoate + 2 H+ + NADPH  (cytosol)
   Genes: WP_000218335.1

23. Trichloroethanol:NAD+ Oxidoreductase, EC 1.1.1.1
   Chloral Hydrate + H+ + NADH → Trichloroethanol + H2O + NAD+  (cytosol)
   Genes: SASAL_RS12380 or SASAL_RS08500 or WP_000152550.1 or SASAL_RS22270 or WP_000645178.1 or WP_000733199.1 or SASAL_RS23400 or WP_000864931.1
   KEGG R07105

24. 4-Hydroxymethylsalicylaldehyde: NAD+ Oxidoreductase
   2-Hydroxy-4-hydroxymethyl-benzaldehyde + H2O + NAD+ ⇌ 4-Hydroxymethylsalicylate + 2 H+ + NADH  (cytosol)
   Genes: WP_000799941.1 or WP_001289149.1 or SASAL_RS13105

25. 1-Hydroxy-2-naphthaldehyde: NAD+ Oxidoreductase
   1-Hydroxy-2-naphthaldehyde + H2O + NAD+ ⇌ 1-Hydroxy-2-naphthoate + 2 H+ + NADH  (cytosol)
   Genes: SASAL_RS13105 or WP_001289149.1 or WP_000799941.1

26. 2-hydroxy-6-oxocyclohexane-1-carbonyl-CoA hydrolase (decyclizing)
   6-Oxo-2-hydroxycyclohexane-1-carboxyl-CoA + H2O ⇌ 3-Hydroxypimelyl-CoA + H+  (cytosol)
   Genes: SASAL_RS19710 or WP_000425489.1

27. 6-oxocyclohex-1-ene-1-carbonyl-CoA hydrolase (decyclizing)
   6-Ketoxycyclohex-1-ene-1-carboxyl-CoA + 2 H2O ⇌ 3-Hydroxypimelyl-CoA + H+  (cytosol)
   Genes: SASAL_RS20525

28. 4-hydroxy-5-phenyltetrahydro-1,3-oxazin-2-one:NAD+ oxidoreductase
   4-Hydroxy-5-phenyltetrahydro-1,3-oxazin-2-one + NAD+ ⇌ 5-Phenyl-1,3-oxazinane-2,4-dione + H+ + NADH  (cytosol)
   Genes: WP_000864931.1 or SASAL_RS23400 or WP_000645178.1 or WP_000733199.1 or WP_000152550.1 or SASAL_RS08500 or SASAL_RS22270 or SASAL_RS12380

29. 3-Isopropylbut-3-enoyl-CoA thioesterase
   3-Isopropylbut-3-enoyl-CoA + H2O ⇌ 3-Isopropylbut-3-enoic acid + CoA + 2 H+  (cytosol)
   Genes: WP_000425489.1 or SASAL_RS19710

30. 4-Isopropenyl-2-oxy-cyclohexanecarboxyl-CoA Hydrolase
   4-Isopropenyl-2-ketocyclohexane-1-carboxyl-CoA + H2O ⇌ 3-Isopropenylpimelyl-CoA + H+  (cytosol)
   Genes: SASAL_RS20525

31. 2-Ketocyclohexane-1-carboxyl-CoA Hydrolase
   2-Oxocyclohexane-1-carbonyl-CoA + H2O ⇌ 2 H+ + Pimeloyl-CoA  (cytosol)
   Genes: WP_000425489.1 or SASAL_RS19710

32. p-Methylbenzaldehyde:NADP+ oxidoreductase
   H2O + NADP+ + p-Formyltoluene ⇌ 2 H+ + NADPH + Toluate  (cytosol)
   Genes: WP_000218335.1

33. ATP:5-methyldeoxycytidine-5-phosphate phosphotransferase
   ATP + Deoxy-5-methylcytidylate ⇌ 5-Methyldeoxycytidine diphosphate + ADP  (cytosol)
   Genes: WP_000224567.1

34. 3-Methylsalicylaldehyde: NAD+ Oxidoreductase
   H2O + 2-Hydroxy-3-methylbenzaldehyde + NAD+ ⇌ 3-Methylsalicylate + 2 H+ + NADH  (cytosol)
   Genes: WP_001289149.1 or SASAL_RS13105 or WP_000799941.1

35. 1-Naphthaldehyde: NAD+ Oxidoreductase
   1-Naphthaldehyde + H2O + NAD+ ⇌ alpha-Naphthoic acid + 2 H+ + NADH  (cytosol)
   Genes: WP_000799941.1 or WP_001289149.1 or SASAL_RS13105

36. 2-Naphthaldehyde: NAD+ Oxidoreductase
   2-Naphthaldehyde + H2O + NAD+ ⇌ beta-Naphthoic acid + 2 H+ + NADH  (cytosol)
   Genes: SASAL_RS13105 or WP_001289149.1 or WP_000799941.1

37. 6-Oxo-2-hydroxy-7-(4-chlorophenyl)-3,8,8-trichloroocta-2E,4E,7E-trienoate hydrolase
   6-Oxo-2-hydroxy-7-(4-chlorophenyl)-3,8,8-trichloroocta-2E,4E,7E- trienoate + H2O ⇌ 2-(4-Chlorophenyl)-3,3-dichloropropenoate + H+ + 2-Hydroxy-3-chloropenta-2,4-dienoate  (cytosol)
   Genes: SASAL_RS20525

38. Penicillin hydrolase
   H2O + Penicillin ⇌ H+ + Penicilloic acid  (cytosol)
   Genes: SASAL_RS18320

39. Penicillin G Hydrolase
   H2O + Penicillin G → Benzylpenicilloic acid + H+  (cytosol)
   Genes: SASAL_RS18320

40. 2-phenyl-1,3-propanediol monocarbamate:NAD+ oxidoreductase
   2-Phenyl-1,3-propanediol monocarbamate + NAD+ ⇌ 3-Carbamoyl-2-phenylpropionaldehyde + H+ + NADH  (cytosol)
   Genes: SASAL_RS12380 or WP_000733199.1 or WP_000645178.1 or WP_000152550.1 or SASAL_RS22270 or SASAL_RS08500 or WP_000864931.1 or SASAL_RS23400

41. Styrene-oxide isomerase
   Styrene oxide ⇌ phenylacetaldehyde  (cytosol)
   Genes: WP_000558984.1

42. trans-3-Chloro-2-propene-1-ol:NAD+ oxidoreductase
   NAD+ + trans-3-Chloro-2-propene-1-ol ⇌ H+ + NADH + trans-3-Chloroallyl aldehyde  (cytosol)
   Genes: WP_000645178.1 or WP_000733199.1 or SASAL_RS22270 or WP_000152550.1 or SASAL_RS08500 or SASAL_RS12380 or WP_000864931.1 or SASAL_RS23400

43. 6-thioinosine 5-monophosphate:NAD+ oxidoreductase
   6-Thioinosine 5-monophosphate + H2O + NAD+ ⇌ 6-Thioxanthine 5-monophosphate + H+ + NADH  (cytosol)
   Genes: WP_000944174.1

44. ATP:viomycin O-phosphotransferase
   ATP + Viomycin ⇌ ADP + H+ + O-Phosphoviomycin  (cytosol)
   Genes: WP_000002902.1 or SASAL_RS09815